# Metabolic pathways - Diaphorobacter sp. HDW4A (part 9 of 10)
KEGG pathway dih01100
Organism: Diaphorobacter sp. HDW4A (Prokaryotes > Bacteria > Betaproteobacteria > Diaphorobacter)
The steps and any description are KEGG's general ones. This genome's genes are matched to them by orthology.

[Further reactions]
2,3-Dihydroxytoluene <=> 2-Hydroxy-6-keto-2,4-heptadienoate. 2,3-Dihydroxytoluene + Oxygen <=> 2-Hydroxy-6-keto-2,4-heptadienoate (R04089, EC 1.13.11.2). Catalysed by catechol 2,3-dioxygenase: G7047_01695.
Formate <=> CO2. Formate + NAD+ <=> H+ + CO2 + NADH (R00519, EC 1.17.1.9). Catalysed by formate dehydrogenase major subunit: fdnG (G7047_00130); formate dehydrogenase iron-sulfur subunit: fdxH (G7047_00125); formate dehydrogenase subunit gamma: G7047_00120.
4-Guanidinobutanamide <=> 4-Guanidinobutanoate. 4-Guanidinobutanamide + H2O <=> 4-Guanidinobutanoate + Ammonia (R03180, EC 3.5.1.4). Catalysed by amidase: G7047_03285, G7047_03620, G7047_10870.
L-Arginine <=> D-Arginine (R00567, EC 5.1.1.10). Catalysed by amino-acid racemase: G7047_22100.
Indole <=> L-Tryptophan. L-Serine + Indole <=> L-Tryptophan + H2O (R00674, EC 4.2.1.20). Catalysed by tryptophan synthase alpha chain: G7047_01335; tryptophan synthase beta chain: trpB.
Pyridoxal phosphate <=> Pyridoxamine phosphate. Pyridoxamine phosphate + H2O + Oxygen <=> Pyridoxal phosphate + Ammonia + Hydrogen peroxide (R00277, EC 1.4.3.5). Catalysed by pyridoxamine 5'-phosphate oxidase: pdxH.
Pyridoxamine phosphate <=> Pyridoxamine. ATP + Pyridoxamine <=> ADP + Pyridoxamine phosphate (R02493, EC 2.7.1.35). Catalysed by pyridoxine kinase: pdxY.
D-Gluconic acid <=> D-Glucono-1,5-lactone. D-Glucono-1,5-lactone + H2O <=> D-Gluconic acid (R01519, EC 3.1.1.17). Catalysed by gluconolactonase: G7047_08645, G7047_08680, G7047_26205.
D-Gluconic acid <=> 6-Phospho-D-gluconate. ATP + D-Gluconic acid <=> ADP + 6-Phospho-D-gluconate (R01737, EC 2.7.1.12). Catalysed by gluconokinase: G7047_10525.
O-Phospho-L-serine <=> L-Cysteine. O-Phospho-L-serine + Hydrogen sulfide <=> L-Cysteine + Orthophosphate (R07274, EC 2.5.1.47). Catalysed by cysteine synthase: G7047_15920, cysK.
Androstenedione <=> Androsta-1,4-diene-3,17-dione. Androstenedione + Acceptor <=> Androsta-1,4-diene-3,17-dione + Reduced acceptor (R09884, EC 1.3.99.4). Catalysed by 3-oxosteroid 1-dehydrogenase: G7047_09725.
Androsta-1,4-diene-3,17-dione <=> 9alpha-Hydroxyandrosta-1,4-diene-3,17-dione. Androsta-1,4-diene-3,17-dione + 2 Reduced ferredoxin + 2 H+ + Oxygen <=> 9alpha-Hydroxyandrosta-1,4-diene-3,17-dione + 2 Oxidized ferredoxin + H2O (R09860, EC 1.14.15.30). Catalysed by 3-ketosteroid 9alpha-monooxygenase subunit A: G7047_10060; 3-ketosteroid 9alpha-monooxygenase subunit B: G7047_09735.
3-Hydroxy-9,10-secoandrosta-1,3,5(10)-triene-9,17-dione <=> 3,4-Dihydroxy-9,10-secoandrosta-1,3,5(10)-triene-9,17-dione. 3-Hydroxy-9,10-secoandrosta-1,3,5(10)-triene-9,17-dione + Reduced FMN + Oxygen <=> 3,4-Dihydroxy-9,10-secoandrosta-1,3,5(10)-triene-9,17-dione + FMN + H2O (R09819, EC 1.14.14.12). Catalysed by 3-hydroxy-9,10-secoandrosta-1,3,5(10)-triene-9,17-dione monooxygenase: G7047_06685, G7047_09720; 3-hydroxy-9,10-secoandrosta-1,3,5(10)-triene-9,17-dione monooxygenase reductase component: G7047_09715.
3,4-Dihydroxy-9,10-secoandrosta-1,3,5(10)-triene-9,17-dione <=> 3-Hydroxy-5,9,17-trioxo-4,5:9,10-disecoandrosta-1(10),2-dien-4-oate. 3,4-Dihydroxy-9,10-secoandrosta-1,3,5(10)-triene-9,17-dione + Oxygen <=> 3-Hydroxy-5,9,17-trioxo-4,5:9,10-disecoandrosta-1(10),2-dien-4-oate (R04597, EC 1.13.11.25). Catalysed by 3,4-dihydroxy-9,10-secoandrosta-1,3,5(10)-triene-9,17-dione 4,5-dioxygenase: G7047_10915.
3-Hydroxy-5,9,17-trioxo-4,5:9,10-disecoandrosta-1(10),2-dien-4-oate <=> 3-[(3aS,4S,7aS)-7a-Methyl-1,5-dioxo-octahydro-1H-inden-4-yl]propanoate. 3-Hydroxy-5,9,17-trioxo-4,5:9,10-disecoandrosta-1(10),2-dien-4-oate + H2O <=> 3-[(3aS,4S,7aS)-7a-Methyl-1,5-dioxo-octahydro-1H-inden-4-yl]propanoate + (2Z,4Z)-2-Hydroxyhexa-2,4-dienoate (R09883, EC 3.7.1.17). Catalysed by 4,5:9,10-diseco-3-hydroxy-5,9,17-trioxoandrosta-1(10),2-diene-4-oate hydrolase: G7047_09710.
3-[(3aS,4S,7aS)-7a-Methyl-1,5-dioxo-octahydro-1H-inden-4-yl]propanoate <=> 3-[(3aS,4S,7aS)-7a-Methyl-1,5-dioxo-octahydro-1H-inden-4-yl]propanoyl-CoA. ATP + 3-[(3aS,4S,7aS)-7a-Methyl-1,5-dioxo-octahydro-1H-inden-4-yl]propanoate + CoA <=> AMP + Diphosphate + 3-[(3aS,4S,7aS)-7a-Methyl-1,5-dioxo-octahydro-1H-inden-4-yl]propanoyl-CoA (R10769, EC 6.2.1.41). Catalysed by HIP---CoA ligase: G7047_09740.
Thymine <=> Thymidine. Thymidine + Orthophosphate <=> Thymine + 2-Deoxy-D-ribose 1-phosphate (R01570, EC 2.4.2.2). Catalysed by purine/pyrimidine-nucleoside phosphorylase: G7047_14085.
dTTP <=> dTMP. dTTP + H2O <=> dTMP + Diphosphate (R11323, EC 3.6.1.-). Catalysed by nucleoside triphosphate pyrophosphatase: G7047_07790.
Thymidine <=> dTMP. dTMP + H2O <=> Thymidine + Orthophosphate (R01569, EC 3.1.3.5). Catalysed by 5'-nucleotidase: G7047_18510; 5'/3'-nucleotidase: surE; 5'-nucleotidase / UDP-sugar diphosphatase: G7047_18380.
Toluene <=> o-Cresol. Toluene + Oxygen + NADH + H+ <=> o-Cresol + NAD+ + H2O (R03560, EC 1.14.13.243). Catalysed by phenol/toluene 2-monooxygenase (NADH) P3/A3: G7047_01715; phenol/toluene 2-monooxygenase (NADH) P1/A1: G7047_01725; phenol/toluene 2-monooxygenase (NADH) P2/A2: G7047_01720; phenol/toluene 2-monooxygenase (NADH) P4/A4: G7047_01710; phenol/toluene 2-monooxygenase (NADH) P5/A5: G7047_01705; phenol/toluene 2-monooxygenase (NADH) P0/A0: G7047_01730.
o-Cresol <=> 2,3-Dihydroxytoluene. o-Cresol + Oxygen + NADH + H+ <=> 2,3-Dihydroxytoluene + NAD+ + H2O (R03608, EC 1.14.13.243). Catalysed by phenol/toluene 2-monooxygenase (NADH) P3/A3: G7047_01715; phenol/toluene 2-monooxygenase (NADH) P1/A1: G7047_01725; phenol/toluene 2-monooxygenase (NADH) P2/A2: G7047_01720; phenol/toluene 2-monooxygenase (NADH) P4/A4: G7047_01710; phenol/toluene 2-monooxygenase (NADH) P5/A5: G7047_01705; phenol/toluene 2-monooxygenase (NADH) P0/A0: G7047_01730.
Toluene <=> 4-Cresol. Toluene + NADH + H+ + Oxygen <=> 4-Cresol + NAD+ + H2O (R05666, EC 1.14.13.236). Catalysed by toluene monooxygenase electron transfer component: G7047_13310.
3-Hydroxypimeloyl-CoA <=> 3-Oxopimeloyl-CoA. 3-Hydroxypimeloyl-CoA + NAD+ <=> 3-Oxopimeloyl-CoA + NADH + H+ (R05305, EC 1.1.1.35). Catalysed by 3-hydroxyacyl-CoA dehydrogenase: G7047_05945, G7047_08345, G7047_08905, G7047_11065, G7047_19170, G7047_24515.
3-Oxopimeloyl-CoA <=> Glutaryl-CoA. 3-Oxopimeloyl-CoA + CoA <=> Glutaryl-CoA + Acetyl-CoA (R05586, EC 2.3.1.16). Catalysed by acetyl-CoA acyltransferase: G7047_19165, G7047_20910.
Biotin <=> Biotinyl-5'-AMP. ATP + Biotin <=> Diphosphate + Biotinyl-5'-AMP (R01074, EC 6.3.4.15). Catalysed by BirA family transcriptional regulator, biotin operon repressor / biotin---[acetyl-CoA-carboxylase] ligase: G7047_26270.
Biotinyl-5'-AMP <=> Holo-[carboxylase]. Biotinyl-5'-AMP + Apo-[carboxylase] <=> AMP + Holo-[carboxylase] (R05145, EC 6.3.4.15). Catalysed by BirA family transcriptional regulator, biotin operon repressor / biotin---[acetyl-CoA-carboxylase] ligase: G7047_26270.
Urea <=> HCO3-. Urea + 2 H2O <=> HCO3- + 2 Ammonia (R13420, EC 3.5.1.5). Catalysed by urease subunit alpha: ureC (G7047_23005); urease subunit beta: G7047_23000; urease subunit gamma: G7047_22990.
HCO3- <=> CO2. HCO3- + H+ <=> CO2 + H2O (R10092, EC 4.2.1.1). Catalysed by carbonic anhydrase: G7047_20255, can (G7047_27405).
Tetrahydrobiopterin <=> 4a-Hydroxytetrahydrobiopterin. L-Phenylalanine + Tetrahydrobiopterin + Oxygen <=> L-Tyrosine + 4a-Hydroxytetrahydrobiopterin (R07211, EC 1.14.16.1). Catalysed by phenylalanine-4-hydroxylase: G7047_19665.
4a-Hydroxytetrahydrobiopterin <=> Dihydrobiopterin. 4a-Hydroxytetrahydrobiopterin <=> Dihydrobiopterin + H2O (R04734, EC 4.2.1.96). Catalysed by 4a-hydroxytetrahydrobiopterin dehydratase: G7047_17515.
Tetrahydrobiopterin <=> 7,8-Dihydrobiopterin. Tetrahydrobiopterin + NADP+ <=> 7,8-Dihydrobiopterin + NADPH + H+ (R11765, EC 1.5.1.3). Catalysed by dihydrofolate reductase: G7047_02985.
L-Ornithine <=> L-Proline. L-Ornithine <=> L-Proline + Ammonia (R00671, EC 4.3.1.12). Catalysed by ornithine cyclodeaminase: G7047_12575.
O-Acetyl-L-serine <=> S-Sulfo-L-cysteine. O-Acetyl-L-serine + Thiosulfate <=> S-Sulfo-L-cysteine + Acetate (R03132, EC 2.5.1.144). Catalysed by S-sulfo-L-cysteine synthase (O-acetyl-L-serine-dependent): cysM (G7047_15390).
Reduced FMN <=> Dimethylbenzimidazole. Reduced FMN + Oxygen <=> Dimethylbenzimidazole + D-Erythrose 4-phosphate + H2O (R09083, EC 1.13.11.79). Catalysed by 5,6-dimethylbenzimidazole synthase: bluB (G7047_15400).
Reduced FMN <=> Prenylated FMNH2. Dimethylallyl phosphate + Reduced FMN <=> Prenylated FMNH2 + Orthophosphate (R11225, EC 2.5.1.129). Catalysed by flavin prenyltransferase: G7047_01410.
2-Hydroxy-5-carboxymethylmuconate semialdehyde <=> 5-Carboxymethyl-2-hydroxymuconate. 2-Hydroxy-5-carboxymethylmuconate semialdehyde + NADP+ + H2O <=> 5-Carboxymethyl-2-hydroxymuconate + NADPH + H+ (R04419, EC 1.1.1.312). Catalysed by 2-hydroxy-4-carboxymuconate semialdehyde hemiacetal dehydrogenase: G7047_27845.
2-Hydroxyhepta-2,4-dienedioate <=> 2,4-Dihydroxyhept-2-enedioate. 2-Hydroxyhepta-2,4-dienedioate + H2O <=> 2,4-Dihydroxyhept-2-enedioate (R06897, EC 4.2.1.-). Catalysed by 2-oxo-hept-3-ene-1,7-dioate hydratase: hpaH (G7047_24985).
2-Oxohept-3-enedioate <=> 2,4-Dihydroxyhept-2-enedioate. 2-Oxohept-3-enedioate + H2O <=> 2,4-Dihydroxyhept-2-enedioate (R04132, EC 4.2.1.-). Catalysed by 2-oxo-hept-3-ene-1,7-dioate hydratase: hpaH.
S-(Hydroxymethyl)glutathione <=> S-Formylglutathione. S-(Hydroxymethyl)glutathione + NAD+ <=> S-Formylglutathione + NADH + H+ (R06983, EC 1.1.1.284). Catalysed by S-(hydroxymethyl)glutathione dehydrogenase / alcohol dehydrogenase: G7047_03955, G7047_29490.
S-Formylglutathione <=> Formate. S-Formylglutathione + H2O <=> Formate + Glutathione (R00527, EC 3.1.2.12). Catalysed by S-formylglutathione hydrolase: fghA (G7047_03950), fghA (G7047_29475).
Molybdoenzyme molybdenum cofactor <=> Guanylyl molybdenum cofactor. Molybdoenzyme molybdenum cofactor + GTP <=> Guanylyl molybdenum cofactor + Diphosphate (R11581, EC 2.7.7.77). Catalysed by molybdenum cofactor guanylyltransferase: mobA (G7047_07445).
Molybdoenzyme molybdenum cofactor <=> Cytidylyl molybdenum cofactor. Molybdoenzyme molybdenum cofactor + CTP <=> Cytidylyl molybdenum cofactor + Diphosphate (R11582, EC 2.7.7.76). Catalysed by molybdenum cofactor cytidylyltransferase: G7047_26240.
5-Oxoproline <=> L-Glutamate. ATP + 5-Oxoproline + 2 H2O <=> ADP + Orthophosphate + L-Glutamate (R00251, EC 3.5.2.9). Catalysed by 5-oxoprolinase (ATP-hydrolysing): G7047_13945; 5-oxoprolinase (ATP-hydrolysing) subunit A: G7047_19910.
Propanoate <=> Propanoyl-CoA. ATP + Propanoate + CoA <=> ADP + Orthophosphate + Propanoyl-CoA (R00920, EC 6.2.1.13). Catalysed by acetate---CoA ligase (ADP-forming): G7047_07640, G7047_07700, G7047_09025, G7047_09430, G7047_11175, G7047_21865, G7047_23705, G7047_26385.
Propanoate <=> Propanoyl-CoA. ATP + Propanoate + CoA <=> AMP + Diphosphate + Propanoyl-CoA (R00925, EC 6.2.1.1, 6.2.1.17). Catalysed by acetyl-CoA synthetase: acs, G7047_22285, G7047_28890; propionyl-CoA synthetase: G7047_10295.
Propanoate <=> Propanoyl phosphate. ATP + Propanoate <=> ADP + Propanoyl phosphate (R01353, EC 2.7.2.1). Catalysed by acetate kinase: G7047_00790.
D-Tagatose 6-phosphate <=> D-Tagatose 1,6-bisphosphate. D-Tagatose 6-phosphate + ATP <=> D-Tagatose 1,6-bisphosphate + ADP (R03236, EC 2.7.1.11). Catalysed by ATP-dependent phosphofructokinase / diphosphate-dependent phosphofructokinase: G7047_01255.
myo-Inositol 4-phosphate <=> myo-Inositol. myo-Inositol 4-phosphate + H2O <=> myo-Inositol + Orthophosphate (R01186, EC 3.1.3.25). Catalysed by myo-inositol-1(or 4)-monophosphatase: G7047_14980.
4-Aminobutyraldehyde <=> 4-Aminobutanoate. 4-Aminobutyraldehyde + NADP+ + H2O <=> 4-Aminobutanoate + NADPH + H+ (R01986, EC 1.2.1.3). Catalysed by aldehyde dehydrogenase (NAD+): G7047_10245, G7047_13095, G7047_23055.
4-Aminobutyraldehyde <=> 4-Aminobutanoate. 4-Aminobutyraldehyde + NAD+ + H2O <=> 4-Aminobutanoate + NADH + H+ (R02549, EC 1.2.1.3). Catalysed by aldehyde dehydrogenase (NAD+): G7047_10245, G7047_13095, G7047_23055.
Putrescine <=> N-Acetylputrescine. Acetyl-CoA + Putrescine <=> CoA + N-Acetylputrescine (R01154, EC 2.3.1.57). Catalysed by diamine N-acetyltransferase: G7047_08525.
5-Hydroxy-N-formylkynurenine <=> 5-Hydroxykynurenine. 5-Hydroxy-N-formylkynurenine + H2O <=> 5-Hydroxykynurenine + Formate (R04911, EC 3.5.1.9). Catalysed by arylformamidase: kynB.
3,4-Dihydroxymandelaldehyde <=> 3,4-Dihydroxyphenylethyleneglycol. 3,4-Dihydroxyphenylethyleneglycol + NAD+ <=> 3,4-Dihydroxymandelaldehyde + NADH + H+ (R04880, EC 1.1.1.1). Catalysed by S-(hydroxymethyl)glutathione dehydrogenase / alcohol dehydrogenase: G7047_03955, G7047_29490; alcohol dehydrogenase, propanol-preferring: adhP.
Creatinine <=> Creatine. Creatinine + H2O <=> Creatine (R01884, EC 3.5.2.10). Catalysed by creatinine amidohydrolase: G7047_27270.
Creatinine <=> N-Methylhydantoin. Creatinine + H2O <=> N-Methylhydantoin + Ammonia (R02922, EC 3.5.4.21). Catalysed by cytosine/creatinine deaminase: G7047_22405.
L-Glutamate 5-semialdehyde <=> L-Glutamate. L-Glutamate 5-semialdehyde + NAD+ + H2O <=> L-Glutamate + NADH + H+ (R00245, EC 1.2.1.88). Catalysed by RHH-type transcriptional regulator, proline utilization regulon repressor / proline dehydrogenase / delta 1-pyrroline-5-carboxylate dehydrogenase: putA.
3'-Phosphoadenylyl sulfate <=> Adenylyl sulfate. 3'-Phosphoadenylyl sulfate + H2O <=> Adenylyl sulfate + Orthophosphate (R00508, EC 3.1.3.7). Catalysed by 3'(2'), 5'-bisphosphate nucleotidase: cysQ (G7047_27980).
Parapyruvate <=> Pyruvate. Parapyruvate <=> 2 Pyruvate (R00008, EC 4.1.3.17). Catalysed by 4-hydroxy-4-methyl-2-oxoglutarate aldolase: ligK (G7047_01835), G7047_08670, G7047_24925.
sn-Glycerol 3-phosphate <=> Glycerone phosphate. sn-Glycerol 3-phosphate + NAD+ <=> Glycerone phosphate + NADH + H+ (R00842, EC 1.1.1.94). Catalysed by glycerol-3-phosphate dehydrogenase (NAD(P)+): G7047_28985.
sn-Glycerol 3-phosphate <=> Glycerone phosphate. sn-Glycerol 3-phosphate + NADP+ <=> Glycerone phosphate + NADPH + H+ (R00844, EC 1.1.1.94). Catalysed by glycerol-3-phosphate dehydrogenase (NAD(P)+): G7047_28985.
sn-Glycerol 3-phosphate <=> Glycerol. ATP + Glycerol <=> ADP + sn-Glycerol 3-phosphate (R00847, EC 2.7.1.30). Catalysed by glycerol kinase: glpK (G7047_20585).
sn-Glycerol 3-phosphate <=> Glycerone phosphate. sn-Glycerol 3-phosphate + FAD <=> Glycerone phosphate + FADH2 (R00848, EC 1.1.5.3). Catalysed by glycerol-3-phosphate dehydrogenase: G7047_20545, G7047_28770.
sn-Glycerol 3-phosphate <=> 1-Acyl-sn-glycerol 3-phosphate. Acyl phosphate + sn-Glycerol 3-phosphate <=> 1-Acyl-sn-glycerol 3-phosphate + Orthophosphate (R12241, EC 2.3.1.275). Catalysed by acyl phosphate:glycerol-3-phosphate acyltransferase: plsY (G7047_14125).
1-Organyl-2-lyso-sn-glycero-3-phosphocholine <=> 1-Radyl-2-acyl-sn-glycero-3-phosphocholine. 1-Radyl-2-acyl-sn-glycero-3-phosphocholine + H2O <=> 1-Organyl-2-lyso-sn-glycero-3-phosphocholine + Carboxylate (R07387, EC 3.1.1.4). Catalysed by phospholipase A1/A2: G7047_27145.
1,2-Diacyl-sn-glycerol <=> Phosphatidate. ATP + 1,2-Diacyl-sn-glycerol <=> ADP + Phosphatidate (R02240, EC 2.7.1.107). Catalysed by diacylglycerol kinase (ATP): G7047_07535, G7047_25375.
CDP-diacylglycerol <=> Phosphatidylglycerophosphate. CDP-diacylglycerol + sn-Glycerol 3-phosphate <=> CMP + Phosphatidylglycerophosphate (R01801, EC 2.7.8.5). Catalysed by CDP-diacylglycerol---glycerol-3-phosphate 3-phosphatidyltransferase: pgsA (G7047_04560).
Phosphatidylglycerophosphate <=> Phosphatidylglycerol. Phosphatidylglycerophosphate + H2O <=> Phosphatidylglycerol + Orthophosphate (R02029, EC 3.1.3.27). Catalysed by phosphatidylglycerophosphatase A: G7047_20835.
Cardiolipin <=> Phosphatidylglycerol. 2 Phosphatidylglycerol <=> Cardiolipin + Glycerol (R07390, EC 2.7.8.-). Catalysed by cardiolipin synthase A/B: G7047_09255, clsB (G7047_16895), cls (G7047_27735), G7047_28475.
Cardiolipin <=> Phosphatidylglycerol. Phosphatidylglycerol + Phosphatidylethanolamine <=> Cardiolipin + Ethanolamine (R11062, EC 2.7.8.-). Catalysed by cardiolipin synthase C: G7047_01605, G7047_15050.
D-Glucose 6-phosphate <=> D-Glucose. ATP + D-Glucose <=> ADP + D-Glucose 6-phosphate (R00299, EC 2.7.1.2). Catalysed by glucokinase: G7047_19750.
D-Glucose 6-phosphate <=> D-Fructose 6-phosphate (R00771, EC 5.3.1.9). Catalysed by glucose-6-phosphate isomerase: pgi.
Glutathione <=> Cys-Gly. Glutathione + H2O <=> Cys-Gly + L-Glutamate (R00494, EC 3.4.19.13). Catalysed by gamma-glutamyltranspeptidase / glutathione hydrolase: ggt (G7047_00240), G7047_01015, G7047_04700, ggt (G7047_05220), G7047_15035, G7047_20690.
Cys-Gly <=> Glycine + L-Cysteine. Cys-Gly + H2O <=> L-Cysteine + Glycine (R00899, EC 3.4.11.1, 3.4.11.2). Catalysed by leucyl aminopeptidase: G7047_07985; aminopeptidase N: pepN (G7047_14170).
Glutathione <=> (5-L-Glutamyl)-L-amino acid. Glutathione + L-Amino acid <=> Cys-Gly + (5-L-Glutamyl)-L-amino acid (R01262, EC 2.3.2.2). Catalysed by gamma-glutamyltranspeptidase / glutathione hydrolase: ggt, G7047_01015, G7047_04700, G7047_15035, G7047_20690.
Glutathione <=> R-S-Glutathione. RX + Glutathione <=> Halide + R-S-Glutathione (R03522, EC 2.5.1.18). Catalysed by glutathione S-transferase: G7047_11295, G7047_19715, G7047_19925, G7047_20415, gstA (G7047_23455), G7047_24960, G7047_25965, G7047_27315.
R-S-Glutathione <=> R-S-Cysteinylglycine. R-S-Glutathione + H2O <=> R-S-Cysteinylglycine + L-Glutamate (R03916, EC 2.3.2.2). Catalysed by gamma-glutamyltranspeptidase / glutathione hydrolase: ggt, G7047_01015, G7047_04700, G7047_15035, G7047_20690.
R-S-Cysteinylglycine <=> S-Substituted L-cysteine. R-S-Cysteinylglycine + H2O <=> S-Substituted L-cysteine + Glycine (R04951, EC 3.4.11.1, 3.4.11.2). Catalysed by leucyl aminopeptidase: G7047_07985; aminopeptidase N: pepN.
Glutathione <=> 5-Oxoproline + Cys-Gly. Glutathione <=> Cys-Gly + 5-Oxoproline (R11861, EC 4.3.2.7). Catalysed by glutathione-specific gamma-glutamylcyclotransferase: G7047_10510.
Glutathione disulfide <=> Glutathione. Hydrogen peroxide + 2 Glutathione <=> Glutathione disulfide + 2 H2O (R00274, EC 1.11.1.9). Catalysed by glutathione peroxidase: G7047_24915.
Glutathione disulfide <=> Glutathione. 2 Glutathione + ROOH <=> Glutathione disulfide + H2O + ROH (R12578, EC 1.11.1.27). Catalysed by glutaredoxin/glutathione-dependent peroxiredoxin: G7047_21395.
Nitroalkane <=> Nitrite. Ethylnitronate + Oxygen + Reduced FMN <=> Acetaldehyde + Nitrite + FMN + H2O (R00025, EC 1.13.12.16). Catalysed by nitronate monooxygenase: G7047_03895, G7047_25095.
(R)-Malate <=> Pyruvate. (R)-Malate + NAD+ <=> Pyruvate + CO2 + NADH + H+ (R00215, EC 1.1.1.83). Catalysed by tartrate dehydrogenase/decarboxylase / D-malate dehydrogenase: G7047_14850.
(R,R)-Tartaric acid <=> Oxaloacetate. (R,R)-Tartaric acid <=> Oxaloacetate + H2O (R00339, EC 4.2.1.32). Catalysed by L(+)-tartrate dehydratase alpha subunit: G7047_15665; L(+)-tartrate dehydratase beta subunit: G7047_15660.
4-Carboxy-4-hydroxy-2-oxoadipate <=> Oxaloacetate. 4-Carboxy-4-hydroxy-2-oxoadipate <=> Oxaloacetate + Pyruvate (R00350, EC 4.1.3.17). Catalysed by 4-hydroxy-4-methyl-2-oxoglutarate aldolase: ligK, G7047_08670, G7047_24925.
4-Hydroxy-2-oxoglutarate <=> Glyoxylate. 4-Hydroxy-2-oxoglutarate <=> Pyruvate + Glyoxylate (R00470, EC 4.1.3.42). Catalysed by 2-dehydro-3-deoxyphosphogluconate aldolase / (4S)-4-hydroxy-2-oxoglutarate aldolase: eda.
L-Asparagine <=> L-Aspartate. L-Asparagine + H2O <=> L-Aspartate + Ammonia (R00485, EC 3.5.1.1, 3.5.1.38). Catalysed by L-asparaginase: G7047_00335, G7047_12495; glutamin-(asparagin-)ase: G7047_27185.
Formamide <=> Ammonia. Formamide + H2O <=> Formate + Ammonia (R00524, EC 3.5.1.49). Catalysed by formamidase: G7047_13325, G7047_18555.
Nitrile <=> Ammonia. Nitrile + 2 H2O <=> Carboxylate + Ammonia (R00540, EC 3.5.5.1). Catalysed by nitrilase: G7047_28810.
ITP <=> IMP. ITP + H2O <=> IMP + Diphosphate (R00720, EC 3.6.1.66). Catalysed by XTP/dITP diphosphohydrolase: rdgB.
ITP <=> IDP. ATP + IDP <=> ADP + ITP (R00722, EC 2.7.4.6). Catalysed by nucleoside-diphosphate kinase: ndk.
Ethanol <=> Acetaldehyde. Ethanol + NAD+ <=> Acetaldehyde + NADH + H+ (R00754, EC 1.1.1.1). Catalysed by S-(hydroxymethyl)glutathione dehydrogenase / alcohol dehydrogenase: G7047_03955, G7047_29490; alcohol dehydrogenase, propanol-preferring: adhP.
Dolichyl phosphate D-mannose <=> GDP-mannose + Dolichyl phosphate. GDP-mannose + Dolichyl phosphate <=> GDP + Dolichyl phosphate D-mannose (R01009, EC 2.4.1.83). Catalysed by dolichol-phosphate mannosyltransferase: G7047_18810.
D-Ribose <=> D-Ribose 5-phosphate. ATP + D-Ribose <=> ADP + D-Ribose 5-phosphate (R01051, EC 2.7.1.15). Catalysed by ribokinase: rbsK (G7047_20850).
Butanal <=> Butanoyl-CoA. Butanal + CoA + NAD+ <=> Butanoyl-CoA + NADH + H+ (R01172, EC 1.2.1.10, 1.2.1.87). Catalysed by acetaldehyde dehydrogenase: G7047_22425; acetaldehyde/propanal dehydrogenase: G7047_09700.
O-Acetyl-L-homoserine <=> L-Homocysteine. O-Acetyl-L-homoserine + Hydrogen sulfide <=> L-Homocysteine + Acetate (R01287, EC 2.5.1.49). Catalysed by O-acetylhomoserine (thiol)-lyase: G7047_06390, G7047_12305, G7047_17755, G7047_27220.
Acyl-[acyl-carrier protein] <=> trans-2,3-Dehydroacyl-[acyl-carrier protein]. Acyl-[acyl-carrier protein] + NADP+ <=> trans-2,3-Dehydroacyl-[acyl-carrier protein] + NADPH + H+ (R01404, EC 1.3.1.10). Catalysed by enoyl-[acyl-carrier protein] reductase I: fabI.
5-Methylcytosine <=> Thymine. 5-Methylcytosine + H2O <=> Thymine + Ammonia (R01411, EC 3.5.4.1). Catalysed by cytosine/creatinine deaminase: G7047_22405.
Cob(I)alamin <=> Cobamide coenzyme. ATP + Cob(I)alamin <=> Triphosphate + Cobamide coenzyme (R01492, EC 2.5.1.17). Catalysed by cob(I)alamin adenosyltransferase: G7047_23340; cob(I)alamin adenosyltransferase: cobO.
Deoxycytidine <=> dCMP. dCMP + H2O <=> Deoxycytidine + Orthophosphate (R01664, EC 3.1.3.5). Catalysed by 5'-nucleotidase: G7047_18510; 5'/3'-nucleotidase: surE; 5'-nucleotidase / UDP-sugar diphosphatase: G7047_18380.
Pyridoxal <=> Pyridoxamine. Pyridoxamine + H2O + Oxygen <=> Pyridoxal + Ammonia + Hydrogen peroxide (R01710, EC 1.4.3.5). Catalysed by pyridoxamine 5'-phosphate oxidase: pdxH.
Pyridoxal <=> Pyridoxine. Pyridoxine + Oxygen <=> Pyridoxal + Hydrogen peroxide (R01711, EC 1.4.3.5). Catalysed by pyridoxamine 5'-phosphate oxidase: pdxH.
(R)-S-Lactoylglutathione <=> (R)-Lactate. (R)-S-Lactoylglutathione + H2O <=> Glutathione + (R)-Lactate (R01736, EC 3.1.2.6). Catalysed by hydroxyacylglutathione hydrolase: gloB (G7047_07415), G7047_25140.
2-Keto-D-gluconic acid <=> D-Gluconic acid. D-Gluconic acid + NADP+ <=> 2-Keto-D-gluconic acid + NADPH + H+ (R01739, EC 1.1.1.215). Catalysed by glyoxylate/hydroxypyruvate/2-ketogluconate reductase: G7047_13975.
2-Keto-D-gluconic acid <=> D-Gluconic acid. D-Gluconic acid + FAD <=> 2-Keto-D-gluconic acid + FADH2 (R01741, EC 1.1.99.3). Catalysed by gluconate 2-dehydrogenase alpha chain: G7047_10340; gluconate 2-dehydrogenase gamma chain: G7047_10345.
O-Acetyl-L-homoserine <=> L-Homoserine. Acetyl-CoA + L-Homoserine <=> CoA + O-Acetyl-L-homoserine (R01776, EC 2.3.1.31). Catalysed by homoserine O-acetyltransferase/O-succinyltransferase: G7047_22515.
O-Acetyl-L-homoserine <=> L-Homocysteine. O-Acetyl-L-homoserine + Thiosulfate + Thioredoxin + H+ <=> L-Homocysteine + Sulfite + Thioredoxin disulfide + Acetate (R02026). Catalysed by O-acetylhomoserine (thiol)-lyase: G7047_06390, G7047_12305, G7047_17755, G7047_27220.
Imidazole-4-acetaldehyde <=> Imidazole-4-acetate. Imidazole-4-acetaldehyde + NAD+ + H2O <=> Imidazole-4-acetate + NADH + H+ (R04065, EC 1.2.1.3). Catalysed by aldehyde dehydrogenase (NAD+): G7047_10245, G7047_13095, G7047_23055.
(S)-Lactaldehyde <=> (S)-Lactate. (S)-Lactaldehyde + NAD+ + H2O <=> (S)-Lactate + NADH + H+ (R01446, EC 1.2.1.22). Catalysed by lactaldehyde dehydrogenase / glycolaldehyde dehydrogenase: aldA.
Arachidonate <=> Phosphatidylcholine. Phosphatidylcholine + H2O <=> 1-Acyl-sn-glycero-3-phosphocholine + Arachidonate (R01317, EC 3.1.1.4). Catalysed by phospholipase A1/A2: G7047_27145.
Nicotinamide-beta-riboside <=> Nicotinamide D-ribonucleotide. Nicotinamide D-ribonucleotide + H2O <=> Nicotinamide-beta-riboside + Orthophosphate (R02323, EC 3.1.3.5). Catalysed by 5'-nucleotidase: G7047_18510; 5'/3'-nucleotidase: surE; 5'-nucleotidase / UDP-sugar diphosphatase: G7047_18380.
Nicotinamide D-ribonucleotide <=> NAD+. ATP + Nicotinamide D-ribonucleotide <=> Diphosphate + NAD+ (R00137, EC 2.7.7.1). Catalysed by bifunctional NMN adenylyltransferase/nudix hydrolase: G7047_18245.
Nicotinamide D-ribonucleotide <=> Nicotinate D-ribonucleotide. Nicotinamide D-ribonucleotide + H2O <=> Nicotinate D-ribonucleotide + Ammonia (R02322, EC 3.5.1.42). Catalysed by nicotinamide-nucleotide amidase: G7047_20840.
2,4-Diketo-3-deoxy-L-fuconate <=> (S)-Lactate. 2,4-Diketo-3-deoxy-L-fuconate + H2O <=> (S)-Lactate + Pyruvate (R10691, EC 3.7.1.26). Catalysed by 2,4-didehydro-3-deoxy-L-rhamnonate hydrolase: G7047_08850, G7047_11940.
Deoxyuridine <=> dUMP. dUMP + H2O <=> Deoxyuridine + Orthophosphate (R02102, EC 3.1.3.5). Catalysed by 5'-nucleotidase: G7047_18510; 5'/3'-nucleotidase: surE; 5'-nucleotidase / UDP-sugar diphosphatase: G7047_18380.
(R)-Lactaldehyde <=> Methylglyoxal. (R)-Lactaldehyde + NAD+ <=> Methylglyoxal + NADH + H+ (R02527, EC 1.1.1.79). Catalysed by glyoxylate/hydroxypyruvate reductase: G7047_06010, G7047_22220, G7047_27545.
(R)-S-Lactoylglutathione <=> Methylglyoxal. (R)-S-Lactoylglutathione <=> Glutathione + Methylglyoxal (R02530, EC 4.4.1.5). Catalysed by lactoylglutathione lyase: G7047_08255, G7047_08835, gloA (G7047_10570), G7047_11440.
beta-D-Fructose 6-phosphate <=> alpha-D-Glucose 6-phosphate. alpha-D-Glucose 6-phosphate <=> beta-D-Fructose 6-phosphate (R02740, EC 5.3.1.9). Catalysed by glucose-6-phosphate isomerase: pgi.
2-Deoxy-D-ribose 5-phosphate <=> Deoxyribose. 2-Deoxy-D-ribose 5-phosphate + ADP <=> Deoxyribose + ATP (R02750, EC 2.7.1.15). Catalysed by ribokinase: rbsK.
3-Oxoacyl-[acyl-carrier protein] <=> (3R)-3-Hydroxyacyl-[acyl-carrier protein]. (3R)-3-Hydroxyacyl-[acyl-carrier protein] + NADP+ <=> 3-Oxoacyl-[acyl-carrier protein] + NADPH + H+ (R02767, EC 1.1.1.100). Catalysed by 3-oxoacyl-[acyl-carrier protein] reductase: G7047_00920, fabG, G7047_07625, G7047_09015, G7047_10020, G7047_11790, G7047_14520, G7047_18985, G7047_21150, G7047_26175, G7047_26555, G7047_28640.
(3R)-3-Hydroxyacyl-[acyl-carrier protein] <=> trans-2,3-Dehydroacyl-[acyl-carrier protein]. (3R)-3-Hydroxyacyl-[acyl-carrier protein] <=> trans-2,3-Dehydroacyl-[acyl-carrier protein] + H2O (R10208, EC 4.2.1.59). Catalysed by 3-hydroxyacyl-[acyl-carrier protein] dehydratase / trans-2-decenoyl-[acyl-carrier protein] isomerase: fabA; 3-hydroxyacyl-[acyl-carrier-protein] dehydratase: fabZ.
UDP-N-acetylmuramoyl-L-alanine <=> UDP-N-acetylmuramoyl-L-alanyl-D-glutamate. ATP + UDP-N-acetylmuramoyl-L-alanine + D-Glutamate <=> ADP + Orthophosphate + UDP-N-acetylmuramoyl-L-alanyl-D-glutamate (R02783, EC 6.3.2.9). Catalysed by UDP-N-acetylmuramoylalanine--D-glutamate ligase: G7047_27925.
UDP-N-acetylmuramoyl-L-alanyl-gamma-D-glutamyl-L-lysine <=> UDPMurNAc(oyl-L-Ala-D-gamma-Glu-L-Lys-D-Ala-D-Ala). ATP + UDP-N-acetylmuramoyl-L-alanyl-gamma-D-glutamyl-L-lysine + D-Alanyl-D-alanine <=> ADP + Orthophosphate + UDPMurNAc(oyl-L-Ala-D-gamma-Glu-L-Lys-D-Ala-D-Ala) (R04573, EC 6.3.2.10). Catalysed by UDP-N-acetylmuramoyl-tripeptide--D-alanyl-D-alanine ligase: murF.
